MD2 (SystemsBioinformatics/pub-data): MetaDraft reactions bigg2-eco43 (part 3 of 5)
Organism: an organism or community that the file does not name
908 reactions and 530 genes.

375. UDP-N-acetylmuramate:L-alanyl-gamma-D-glutamyl-meso-diaminopimelate-D-alanine ligase (UM4PL)
   L-alanine-D-glutamate-meso-2,6-diaminoheptanedioate-D-alanine + ATP + UDP-N-acetylmuramate => ADP + H+ + Phosphate + UDP-N-acetylmuramoyl-L-alanyl-D-gamma-glutamyl-meso-2,6-diaminopimelate-D-alanine  (cytosol)
   Genes: BP3000

376. UDP-N-acetylmuramoyl-L-alanyl-D-gamma-glutamyl-meso-2,6-diaminopimelate-D-alanine L,D-carboxypeptidase (UM4PCP)
   H2O + UDP-N-acetylmuramoyl-L-alanyl-D-gamma-glutamyl-meso-2,6-diaminopimelate-D-alanine => D-Alanine + UDP-N-acetylmuramoyl-L-alanyl-D-gamma-glutamyl-meso-2,6-diaminopimelate  (cytosol)
   Genes: BP1701

377. D-Amino acid dehydrogenase (DAAD), EC 1.4.99.1
   D-Alanine + FAD + H2O => FADH2 + Ammonium + Pyruvate  (cytosol)
   Genes: BP1818

378. UDP-N-acetylglucosamine-N-acetylmuramyl-(pentapeptide)pyrophosphoryl-undecaprenol N-acetylglucosamine transferase (UAGPT3), EC 2.4.1.227
   UDP-N-acetyl-D-glucosamine + Undecaprenyl-diphospho-N-acetylmuramoyl-L-alanyl-D-glutamyl-meso-2,6-diaminopimeloyl-D-alanyl-D-alanine => H+ + Undecaprenyl-diphospho-N-acetylmuramoyl-(N-acetylglucosamine)-L-ala-D-glu-meso-2,6-diaminopimeloyl-D-ala-D-ala + UDP  (cytosol)
   Genes: BP3023

379. Murein polymerizing transglycosylase (MPTG)
   2 Undecaprenyl-diphospho-N-acetylmuramoyl-(N-acetylglucosamine)-L-ala-D-glu-meso-2,6-diaminopimeloyl-D-ala-D-ala [cytosol] => 2 H+ [cytosol] + Two linked disacharide pentapeptide murein units (uncrosslinked, middle of chain) [periplasm] + 2 Undecaprenyl diphosphate [cytosol]
   Genes: (BP0326 and BP3024 and BP2771) or (BP3024 and BP2771 and BP2754) or (BP3024 and BP2771) or (BP3024 and BP2771 and BP3655)

380. Murein crosslinking transpeptidase 1A:(A2pm->D-ala) (periplasm) (MCTP1App)
   Two linked disacharide pentapeptide murein units (uncrosslinked, middle of chain) => D-Alanine + Two disacharide linked murein units, pentapeptide crosslinked tetrapeptide (A2pm->D-ala) (middle of chain)  (periplasm)
   Genes: (BP0377 and BP3028) or (BP0377 and BP3028 and BP3655)

381. Murein D,D-carboxypeptidase (murein5px4p) (periplasm) (MDDCP1pp), EC 3.4.16.4
   H2O + Two disacharide linked murein units, pentapeptide crosslinked tetrapeptide (A2pm->D-ala) (middle of chain) => D-Alanine + Two disacharide linked murein units, tetrapeptide corsslinked tetrapeptide (A2pm->D-ala) (middle of chain)  (periplasm)
   Genes: BP1051 or BP0102

382. Murein D,D-endopeptidase (murein4px4p) (periplasm) (MDDEP1pp)
   H2O + Two disacharide linked murein units, tetrapeptide corsslinked tetrapeptide (A2pm->D-ala) (middle of chain) => Two linked disacharide tetrapeptide murein units (uncrosslinked, middle of chain)  (periplasm)
   Genes: BP2956 or BP1582 or BP1051 or BP1545

383. Murein lytic transglycosylase (murein4p4p) (periplasm) (MLTGY1pp)
   Two linked disacharide tetrapeptide murein units (uncrosslinked, middle of chain) => 2 N-Acetyl-D-glucosamine(anhydrous)N-Acetylmuramyl-tetrapeptide  (periplasm)
   Genes: BP0959 or BP3060 or BP3214 or BP3268 or BP1846

384. N-Acetyl-D-glucosamine(anhydrous)N-Acetylmuramyl-tetrapeptide amidase (periplasm) (AGM4PApp)
   N-Acetyl-D-glucosamine(anhydrous)N-Acetylmuramyl-tetrapeptide + H2O => L-alanine-D-glutamate-meso-2,6-diaminoheptanedioate-D-alanine + N-Acetyl-D-glucosamine(anhydrous)N-Acetylmuramic acid  (periplasm)
   Genes: BP0246 or BP2449

385. Tetrapeptide L,D-carboxypeptidase (periplasm) (4PCPpp)
   L-alanine-D-glutamate-meso-2,6-diaminoheptanedioate-D-alanine + H2O => L-alanine-D-glutamate-meso-2,6-diaminoheptanedioate + D-Alanine  (periplasm)
   Genes: BP1582

386. Tripeptide (LalaDgluMdap) transport via ABC system (periplasm) (3PEPTabcpp)
   L-alanine-D-glutamate-meso-2,6-diaminoheptanedioate [periplasm] + ATP [cytosol] + H2O [cytosol] => L-alanine-D-glutamate-meso-2,6-diaminoheptanedioate [cytosol] + ADP [cytosol] + H+ [cytosol] + Phosphate [cytosol]
   Genes: BP3859 or BP1986

387. Tetrapeptide (LalaDgluMdapDala) transport via ABC system (periplasm) (4PEPTabcpp)
   L-alanine-D-glutamate-meso-2,6-diaminoheptanedioate-D-alanine [periplasm] + ATP [cytosol] + H2O [cytosol] => L-alanine-D-glutamate-meso-2,6-diaminoheptanedioate-D-alanine [cytosol] + ADP [cytosol] + H+ [cytosol] + Phosphate [cytosol]
   Genes: BP1986 or BP3859

388. Tetrapeptide L,D-carboxypeptidase (4PCP)
   L-alanine-D-glutamate-meso-2,6-diaminoheptanedioate-D-alanine + H2O => L-alanine-D-glutamate-meso-2,6-diaminoheptanedioate + D-Alanine  (cytosol)
   Genes: BP1701

389. GlcNAc-anhMurNAc transport in via proton symport (periplasm) (AGMt2pp)
   N-Acetyl-D-glucosamine(anhydrous)N-Acetylmuramic acid [periplasm] + H+ [periplasm] => N-Acetyl-D-glucosamine(anhydrous)N-Acetylmuramic acid [cytosol] + H+ [cytosol]
   Genes: BP0050

390. N-Acetyl-D-glucosamine(anhydrous)N-Acetylmuramyl beta -1,4-N-acetylglucosaminidase (AGMH)
   N-Acetyl-D-glucosamine(anhydrous)N-Acetylmuramic acid + H2O => N-Acetyl-D-glucosamine + 1,6-anhydrous-N-Acetylmuramate  (cytosol)
   Genes: BP2080

391. 1,6-anhydrous-N-Acetylmuramate kinase (ANHMK)
   1,6-anhydrous-N-Acetylmuramate + ATP + H2O => N-acetylmuramate 6-phosphate + ADP + H+  (cytosol)
   Genes: BP2957

392. N-Acetyl-D-glucosamine(anhydrous)N-Acetylmuramyl-tetrapeptide L,D-carboxypeptidase (periplasmic) (AGM4PCPpp)
   N-Acetyl-D-glucosamine(anhydrous)N-Acetylmuramyl-tetrapeptide + H2O => D-Alanine + N-Acetyl-D-glucosamine(anhydrous)N-Acetylmuramyl-tripeptide  (periplasm)
   Genes: BP1582

393. N-Acetyl-D-glucosamine(anhydrous)N-Acetylmuramyl-tripeptide amidase (periplasm) (AGM3PApp)
   N-Acetyl-D-glucosamine(anhydrous)N-Acetylmuramyl-tripeptide + H2O => L-alanine-D-glutamate-meso-2,6-diaminoheptanedioate + N-Acetyl-D-glucosamine(anhydrous)N-Acetylmuramic acid  (periplasm)
   Genes: BP0246 or BP2449

394. GlcNAc-anhMurNAc tripeptide transport in via proton symport (periplasm) (AGM3Pt2pp)
   N-Acetyl-D-glucosamine(anhydrous)N-Acetylmuramyl-tripeptide [periplasm] + H+ [periplasm] => N-Acetyl-D-glucosamine(anhydrous)N-Acetylmuramyl-tripeptide [cytosol] + H+ [cytosol]
   Genes: BP0050

395. N-Acetyl-D-glucosamine(anhydrous)N-Acetylmuramyl-tripeptide amidase (AGM3PA)
   N-Acetyl-D-glucosamine(anhydrous)N-Acetylmuramyl-tripeptide + H2O => L-alanine-D-glutamate-meso-2,6-diaminoheptanedioate + N-Acetyl-D-glucosamine(anhydrous)N-Acetylmuramic acid  (cytosol)
   Genes: BP0076

396. N-Acetyl-D-glucosamine(anhydrous)N-Acetylmuramyl-tripeptide beta -1,4-N-acetylglucosaminidase (AGM3PH)
   N-Acetyl-D-glucosamine(anhydrous)N-Acetylmuramyl-tripeptide + H2O => N-Acetyl-D-glucosamine + 1,6-anhydrous-N-Acetylmuramyl-tripeptide  (cytosol)
   Genes: BP2080

397. Anhydrous-N-Acetylmuramyl-tripeptide amidase (AM3PA)
   1,6-anhydrous-N-Acetylmuramyl-tripeptide + H2O => L-alanine-D-glutamate-meso-2,6-diaminoheptanedioate + 1,6-anhydrous-N-Acetylmuramate  (cytosol)
   Genes: BP0076

398. GlcNAc-anhMurNAc tetrapeptide transport in via proton symport (periplasm) (AGM4Pt2pp)
   N-Acetyl-D-glucosamine(anhydrous)N-Acetylmuramyl-tetrapeptide [periplasm] + H+ [periplasm] => N-Acetyl-D-glucosamine(anhydrous)N-Acetylmuramyl-tetrapeptide [cytosol] + H+ [cytosol]
   Genes: BP0050

399. N-Acetyl-D-glucosamine(anhydrous)N-Acetylmuramyl-tetrapeptide amidase (AGM4PA)
   N-Acetyl-D-glucosamine(anhydrous)N-Acetylmuramyl-tetrapeptide + H2O => L-alanine-D-glutamate-meso-2,6-diaminoheptanedioate-D-alanine + N-Acetyl-D-glucosamine(anhydrous)N-Acetylmuramic acid  (cytosol)
   Genes: BP0076

400. N-Acetyl-D-glucosamine(anhydrous)N-Acetylmuramyl-tetrapeptide L,D-carboxypeptidase (AGM4PCP)
   N-Acetyl-D-glucosamine(anhydrous)N-Acetylmuramyl-tetrapeptide + H2O => D-Alanine + N-Acetyl-D-glucosamine(anhydrous)N-Acetylmuramyl-tripeptide  (cytosol)
   Genes: BP1701

401. N-Acetyl-D-glucosamine(anhydrous)N-Acetylmuramyl-tetrapeptide beta -1,4-N-acetylglucosaminidase (AGM4PH)
   N-Acetyl-D-glucosamine(anhydrous)N-Acetylmuramyl-tetrapeptide + H2O => N-Acetyl-D-glucosamine + 1,6-anhydrous-N-Acetylmuramyl-tetrapeptide  (cytosol)
   Genes: BP2080

402. Anhydrous-N-Acetylmuramyl-tetrapeptide amidase (AM4PA)
   1,6-anhydrous-N-Acetylmuramyl-tetrapeptide + H2O => L-alanine-D-glutamate-meso-2,6-diaminoheptanedioate-D-alanine + 1,6-anhydrous-N-Acetylmuramate  (cytosol)
   Genes: BP0076

403. Anhydrous-N-Acetylmuramyl-tetrapeptide L,D-carboxypeptidase (AM4PCP)
   1,6-anhydrous-N-Acetylmuramyl-tetrapeptide + H2O => D-Alanine + 1,6-anhydrous-N-Acetylmuramyl-tripeptide  (cytosol)
   Genes: BP1701

404. Murein D,D-endopeptidase (murein5px4p) (periplasm) (MDDEP3pp)
   H2O + Two disacharide linked murein units, pentapeptide crosslinked tetrapeptide (A2pm->D-ala) (middle of chain) => Two linked disacharide pentapeptide and tetrapeptide murein units (uncrosslinked, middle of chain)  (periplasm)
   Genes: BP2956 or BP1051 or BP1582 or BP1545

405. Murein D,D-carboxypeptidase (murein5p4p) (periplasm) (MDDCP4pp), EC 3.4.16.4
   H2O + Two linked disacharide pentapeptide and tetrapeptide murein units (uncrosslinked, middle of chain) => D-Alanine + Two linked disacharide tetrapeptide murein units (uncrosslinked, middle of chain)  (periplasm)
   Genes: BP1051 or BP0102

406. Murein D,D-carboxypeptidase (murein5p5p) (periplasm) (MDDCP3pp), EC 3.4.16.4
   H2O + Two linked disacharide pentapeptide murein units (uncrosslinked, middle of chain) => D-Alanine + Two linked disacharide pentapeptide and tetrapeptide murein units (uncrosslinked, middle of chain)  (periplasm)
   Genes: BP1051 or BP0102

407. Murein polymerizing transglycosylase 2 (three linked units) (MPTG2)
   Two linked disacharide pentapeptide murein units (uncrosslinked, middle of chain) [periplasm] + Undecaprenyl-diphospho-N-acetylmuramoyl-(N-acetylglucosamine)-L-ala-D-glu-meso-2,6-diaminopimeloyl-D-ala-D-ala [cytosol] => H+ [cytosol] + Three linked disacharide pentapeptide murein units (uncrosslinked, middle of chain) [periplasm] + Undecaprenyl diphosphate [cytosol]
   Genes: (BP3024 and BP2771) or (BP3024 and BP2771 and BP3655) or (BP3024 and BP2771 and BP2754) or (BP3024 and BP2771 and BP0326)

408. Murein crosslinking transpeptidase 1A:(A2pm->D-ala) (periplasm) (MCTP2App)
   Three linked disacharide pentapeptide murein units (uncrosslinked, middle of chain) => 2 D-Alanine + Three disacharide linked murein units (pentapeptide crosslinked tetrapeptide (A2pm->D-ala) tetrapeptide corsslinked tetrapeptide (A2pm->D-ala)) (middle of chain)  (periplasm)
   Genes: (BP0377 and BP3028) or (BP0377 and BP3028 and BP3655)

409. Murein D,D-carboxypeptidase (murein5px4px4p) (periplasm) (MDDCP2pp), EC 3.4.16.4
   H2O + Three disacharide linked murein units (pentapeptide crosslinked tetrapeptide (A2pm->D-ala) tetrapeptide corsslinked tetrapeptide (A2pm->D-ala)) (middle of chain) => D-Alanine + Three disacharide linked murein units (tetrapeptide crosslinked tetrapeptide (A2pm->D-ala) & tetrapeptide corsslinked tetrapeptide (A2pm->D-ala)) (middle of chain)  (periplasm)
   Genes: BP1051 or BP0102

410. Murein D,D-endopeptidase (murein4px4px4p) (periplasm) (MDDEP4pp)
   H2O + Three disacharide linked murein units (tetrapeptide crosslinked tetrapeptide (A2pm->D-ala) & tetrapeptide corsslinked tetrapeptide (A2pm->D-ala)) (middle of chain) => Three disacharide linked murein units (tetrapeptide crosslinked tetrapeptide (A2pm->D-ala), one uncrosslinked tetrapaptide) (middle of chain)  (periplasm)
   Genes: BP2956 or BP1051 or BP1582 or BP1545

411. Murein lytic transglycosylase (murein4px4p4p) (periplasm) (MLTGY4pp)
   Three disacharide linked murein units (tetrapeptide crosslinked tetrapeptide (A2pm->D-ala), one uncrosslinked tetrapaptide) (middle of chain) => N-Acetyl-D-glucosamine(anhydrous)N-Acetylmuramyl-tetrapeptide + Two disacharide linked murein units, tetrapeptide corsslinked tetrapeptide (A2pm->D-ala) (middle of chain)  (periplasm)
   Genes: BP0959 or BP3060 or BP3214 or BP3268 or BP1846

412. Undecaprenyl-diphosphatase (UDCPDP)
   H2O + Undecaprenyl diphosphate => H+ + Phosphate + Undecaprenyl phosphate  (cytosol)
   Genes: BP1904

413. Phospho-N-acetylmuramoyl-pentapeptide-transferase (meso-2,6-diaminopimelate) (PAPPT3), EC 2.7.8.13
   Undecaprenyl phosphate + UDP-N-acetylmuramoyl-L-alanyl-D-glutamyl-meso-2,6-diaminopimeloyl-D-alanyl-D-alanine => Undecaprenyl-diphospho-N-acetylmuramoyl-L-alanyl-D-glutamyl-meso-2,6-diaminopimeloyl-D-alanyl-D-alanine + UMP  (cytosol)
   Genes: BP3026

414. Undecaprenyl phosphate-L-Ara4FN transferase (UPLA4FNT)
   Undecaprenyl phosphate + Uridine 5''-diphospho-{beta}-4-deoxy-4-formamido-L-arabinose => Undecaprenyl phosphate-4-amino-4-formyl-L-arabinose + UDP  (cytosol)
   Genes: BP0399

415. Pyruvate kinase(3) (PYK3), EC 2.7.1.40
   GDP + H+ + Phosphoenolpyruvate => GTP + Pyruvate  (cytosol)
   Genes: BP3333

416. D-sorbitol transport via PEP:Pyr PTS (periplasm) (SBTptspp)
   Phosphoenolpyruvate [cytosol] + D-Sorbitol [periplasm] => Pyruvate [cytosol] + D-Sorbitol 6-phosphate [cytosol]
   Genes: BP1502 and BP1501

417. Trehalose transport via PEP:Pyr PTS (periplasm) (TREptspp), EC 2.7.1.69
   Phosphoenolpyruvate [cytosol] + Trehalose [periplasm] => Pyruvate [cytosol] + Alpha,alpha'-Trehalose 6-phosphate [cytosol]
   Genes: BP1502 and BP1501

418. MoaD sulfuration (nadh, assumed) (MOADSUx)
   IscS with bound sulfur + MoaD Protein with bound AMP + NADH => AMP + IscS sulfur acceptor protein + MoaD Protein with thiocarboxylate + NAD+  (cytosol)
   Genes: BP2710 and BP1799

419. Molybdopterin synthase (MPTS)
   Cyclic pyranopterin monophosphate + Copper + 2 MoaD Protein with thiocarboxylate => 5 H+ + 2 MoaD Protein with carboxylate + Molybdopterin  (cytosol)
   Genes: BP2710 and BP2709

420. Molybdopterin adenylyltransferase (MPTAT), EC 2.7.7.75
   ATP + H+ + Molybdopterin => Adenylated molybdopterin + Diphosphate  (cytosol)
   Genes: BP1015

421. Bis-molybdenum cofactor synthase (BMOCOS)
   Molybdenum cofactor + Adenylated molybdopterin => AMP + Bis-molybdenum cofactor + Copper  (cytosol)
   Genes: BP1465

422. Bis-molybdopterin guanine dinucleotide synthase (single GDP) (BMOGDS1)
   Bis-molybdenum cofactor + GTP + H+ => Bis-molybdopterin mono-guanine dinucleotide + Diphosphate  (cytosol)
   Genes: (BP1466 and BP1464) or BP1466

423. Bis-molybdopterin guanine dinucleotide synthase (BMOGDS2)
   Bis-molybdopterin mono-guanine dinucleotide + GTP + H+ => Bis-molybdopterin guanine dinucleotide + Diphosphate  (cytosol)
   Genes: (BP1466 and BP1464) or BP1466

424. Tungsten bispterin cofactor synthase (BWCOS)
   Adenylated molybdopterin + Tungsten binding cofactor => AMP + Tungsten bispterin cofactor + Copper  (cytosol)
   Genes: BP1465

425. Tungsten bispterin guanine dinucleotide synthase (single GDP) (BWCOGDS1)
   Tungsten bispterin cofactor + GTP + H+ => Tungsten bispterin cofactor mono-guanine dinucleotide + Diphosphate  (cytosol)
   Genes: (BP1466 and BP1464) or BP1466

426. Tungsten bispterin guanine dinucleotide synthase (BWCOGDS2)
   Tungsten bispterin cofactor mono-guanine dinucleotide + GTP + H+ => Tungsten bispterin cofactor guanine dinucleotide + Diphosphate  (cytosol)
   Genes: (BP1466 and BP1464) or BP1466

427. Molybdenum cofactor synthase (MOCOS)
   2 H+ + Molybdate + Adenylated molybdopterin => AMP + Copper + H2O + Molybdenum cofactor  (cytosol)
   Genes: BP1465

428. Molybdopterin guanine dinucleotide synthase (MOGDS)
   GTP + H+ + Molybdenum cofactor => Molybdopterin guanine dinucleotide + Diphosphate  (cytosol)
   Genes: (BP1466 and BP1464) or BP1466

429. Tungsten pterin cofactor synthase (WCOS)
   2 H+ + Adenylated molybdopterin + Tungstate => AMP + Copper + H2O + Tungsten binding cofactor  (cytosol)
   Genes: BP1465

430. Asparagine synthase (glutamine-hydrolysing) (ASNS1), EC 6.3.5.4
   L-Aspartate + ATP + L-Glutamine + H2O => AMP + L-Asparagine + L-Glutamate + H+ + Diphosphate  (cytosol)
   Genes: BP3146

431. L-asparaginase (ASNN), EC 3.5.1.1, 3.5.1.38, 3.5.5.4
   L-Asparagine + H2O => L-Aspartate + Ammonium  (cytosol)
   Genes: BP2398

432. Adenylosuccinate synthase (ADSS), EC 6.3.4.4
   L-Aspartate + GTP + IMP => N6-(1,2-Dicarboxyethyl)-AMP + GDP + 2 H+ + Phosphate  (cytosol)
   Genes: BP2188

433. Argininosuccinate synthase (ARGSS), EC 6.3.4.5
   L-Aspartate + ATP + L-Citrulline => AMP + N(omega)-(L-Arginino)succinate + H+ + Diphosphate  (cytosol)
   Genes: BP3537

434. Asparagine synthetase (ASNS2), EC 6.3.1.1, 6.3.5.4
   L-Aspartate + ATP + Ammonium => AMP + L-Asparagine + H+ + Diphosphate  (cytosol)
   Genes: BP3146

435. Aspartate 1-decarboxylase (ASP1DC), EC 4.1.1.11, 4.1.1.15
   L-Aspartate + H+ => Beta-Alanine + CO2  (cytosol)
   Genes: BP1816

436. Pantothenate synthase (PANTS), EC 6.3.2.1
   Beta-Alanine + ATP + (R)-Pantoate => AMP + H+ + (R)-Pantothenate + Diphosphate  (cytosol)
   Genes: BP3821

437. Aspartate carbamoyltransferase (ASPCT), EC 2.1.3.2
   L-Aspartate + Carbamoyl phosphate => N-Carbamoyl-L-aspartate + H+ + Phosphate  (cytosol)
   Genes: BP2562

438. Dihydroorotase (DHORTS), EC 3.5.2.3
   (S)-Dihydroorotate + H2O <=> N-Carbamoyl-L-aspartate + H+  (cytosol)
   Genes: BP3035

439. Aspartate kinase (ASPK), EC 2.7.2.4
   L-Aspartate + ATP <=> 4-Phospho-L-aspartate + ADP  (cytosol)
   Genes: BP1913

440. Aspartate-semialdehyde dehydrogenase (ASAD), EC 1.2.1.11
   L-Aspartate 4-semialdehyde + NADP+ + Phosphate <=> 4-Phospho-L-aspartate + H+ + NADPH  (cytosol)
   Genes: BP1484

441. L-aspartate uptake via facillitated diffusion (ASPtpp)
   L-Aspartate [periplasm] <=> L-Aspartate [cytosol]
   Genes: BP2143

442. Phosphoribosylaminoimidazolesuccinocarboxamide synthase (PRASCSi), EC 6.3.2.6
   5-amino-1-(5-phospho-D-ribosyl)imidazole-4-carboxylate + L-Aspartate + ATP => (S)-2-[5-Amino-1-(5-phospho-D-ribosyl)imidazole-4-carboxamido]succinate + ADP + H+ + Phosphate  (cytosol)
   Genes: BP1521

443. Carbamoyl-phosphate synthase (glutamine-hydrolysing) (CBPS), EC 6.3.5.5
   2 ATP + L-Glutamine + H2O + Bicarbonate => 2 ADP + Carbamoyl phosphate + L-Glutamate + 2 H+ + Phosphate  (cytosol)
   Genes: BP1452 and BP1453

444. Ornithine carbamoyltransferase (OCBT), EC 2.1.3.3
   Carbamoyl phosphate + Ornithine <=> L-Citrulline + H+ + Phosphate  (cytosol)
   Genes: BP3538

445. Glutamine phosphoribosyldiphosphate amidotransferase (GLUPRT), EC 2.4.2.14
   L-Glutamine + H2O + 5-Phospho-alpha-D-ribose 1-diphosphate => L-Glutamate + Diphosphate + 5-Phospho-beta-D-ribosylamine  (cytosol)
   Genes: BP1415

446. Phosphoribosylglycinamide synthase (PRAGSr), EC 6.3.4.13
   ATP + Glycine + 5-Phospho-beta-D-ribosylamine <=> ADP + N1-(5-Phospho-D-ribosyl)glycinamide + H+ + Phosphate  (cytosol)
   Genes: BP2309

447. GAR transformylase-T (GART), EC 2.1.2.-
   ATP + Formate + N1-(5-Phospho-D-ribosyl)glycinamide => ADP + N2-Formyl-N1-(5-phospho-D-ribosyl)glycinamide + H+ + Phosphate  (cytosol)
   Genes: BP0702

448. Phosphoribosylformylglycinamidine synthase (PRFGS), EC 6.3.5.3
   ATP + N2-Formyl-N1-(5-phospho-D-ribosyl)glycinamide + L-Glutamine + H2O => ADP + 2-(Formamido)-N1-(5-phospho-D-ribosyl)acetamidine + L-Glutamate + H+ + Phosphate  (cytosol)
   Genes: BP2668

449. Phosphoribosylaminoimidazole synthase (PRAIS), EC 6.3.3.1
   ATP + 2-(Formamido)-N1-(5-phospho-D-ribosyl)acetamidine => ADP + 5-amino-1-(5-phospho-D-ribosyl)imidazole + 2 H+ + Phosphate  (cytosol)
   Genes: BP0242

450. 4-amino-2-methyl-5-phosphomethylpyrimidine synthetase (AMPMS2)
   5-amino-1-(5-phospho-D-ribosyl)imidazole + H2O + NAD+ => 4-Amino-2-methyl-5-phosphomethylpyrimidine + 2 Formate + 3 H+ + NADH  (cytosol)
   Genes: BP0206

451. Phosphomethylpyrimidine kinase (PMPK), EC 2.7.4.7
   4-Amino-2-methyl-5-phosphomethylpyrimidine + ATP => 2-Methyl-4-amino-5-hydroxymethylpyrimidine diphosphate + ADP  (cytosol)
   Genes: BP3598

452. GMP synthase (GMPS2), EC 6.3.5.2
   ATP + L-Glutamine + H2O + Xanthosine 5'-phosphate => AMP + L-Glutamate + GMP + 2 H+ + Diphosphate  (cytosol)
   Genes: BP2624

453. Guanylate kinase (GMP:ATP) (GK1), EC 2.7.4.8
   ATP + GMP <=> ADP + GDP  (cytosol)
   Genes: BP1578

454. 5'-nucleotidase (GMP) (NTD9), EC 3.1.3.5
   GMP + H2O => Guanosine + Phosphate  (cytosol)
   Genes: BP1719

455. Imidazole-glycerol-3-phosphate synthase (IG3PS), EC 2.4.2.-, 4.1.3.-
   L-Glutamine + 5-[(5-phospho-1-deoxyribulos-1-ylamino)methylideneamino]-1-(5-phosphoribosyl)imidazole-4-carboxamide => 5-Amino-1-(5-Phospho-D-ribosyl)imidazole-4-carboxamide + D-erythro-1-(Imidazol-4-yl)glycerol 3-phosphate + L-Glutamate + H+  (cytosol)
   Genes: BP3771 and BP3773

456. Imidazoleglycerol-phosphate dehydratase (IGPDH), EC 4.2.1.19
   D-erythro-1-(Imidazol-4-yl)glycerol 3-phosphate => H2O + 3-(Imidazol-4-yl)-2-oxopropyl phosphate  (cytosol)
   Genes: BP3770

457. Glutathione peridoxase (GTHPi), EC 1.11.1.9
   2 Reduced glutathione + Hydrogen peroxide => Oxidized glutathione + 2 H2O  (cytosol)
   Genes: BP1301

458. Glutathione export via ABC system (cytoplasm to periplasm) (GTHRDabc2pp)
   ATP [cytosol] + Reduced glutathione [cytosol] + H2O [cytosol] => ADP [cytosol] + Reduced glutathione [periplasm] + H+ [cytosol] + Phosphate [cytosol]
   Genes: BP0262 and BP0263

459. DsbC:glutathione thiotransferase (DSBCGT)
   Protein disulfide isomerase II (oxidized) + 2 Reduced glutathione => Protein disulfide isomerase II (reduced) + Oxidized glutathione  (periplasm)
   Genes: BP3270

460. Reduced glutathione via ABC system (periplasm) (GTHRDabcpp)
   ATP [cytosol] + Reduced glutathione [periplasm] + H2O [cytosol] => ADP [cytosol] + Reduced glutathione [cytosol] + H+ [cytosol] + Phosphate [cytosol]
   Genes: BP2394 and BP2396 and BP2395 and BP2397

461. Lactoylglutathione lyase (LGTHL), EC 4.4.1.5
   Reduced glutathione + Methylglyoxal => (R)-S-Lactoylglutathione  (cytosol)
   Genes: BP0038

462. Hydroxyacylglutathione hydrolase (GLYOX), EC 3.1.2.6
   H2O + (R)-S-Lactoylglutathione => Reduced glutathione + H+ + D-Lactate  (cytosol)
   Genes: BP3213

463. D-lactate dehydrogenase (LDH_D2)
   D-Lactate + Ubiquinone-8 => Pyruvate + Ubiquinol-8  (cytosol)
   Genes: BP0651

464. Glutathione hydralase (periplasmic) (GTHRDHpp), EC 3.4.19.-, 3.4.19.13
   Reduced glutathione + H2O => Cys Gly + L-Glutamate  (periplasm)
   Genes: BP0252

465. L-Cysteinylglycine (Cys-Gly) transport via ABC system (periplasm) (CGLYabcpp)
   ATP [cytosol] + Cys Gly [periplasm] + H2O [cytosol] => ADP [cytosol] + Cys Gly [cytosol] + H+ [cytosol] + Phosphate [cytosol]
   Genes: BP2691

466. Alanyl aminopeptidase (cys-gly) (AMPTASECG), EC 3.4.11.1, 3.4.11.2, 3.4.11.23, 3.4.13.-, 3.4.13.18
   Cys Gly + H2O => L-Cysteine + Glycine  (cytosol)
   Genes: BP2421 or BP0869

467. L-cysteine export via ABC system (cytoplasm to periplasm) (CYSabc2pp), EC 3.6.3.21
   ATP [cytosol] + L-Cysteine [cytosol] + H2O [cytosol] => ADP [cytosol] + L-Cysteine [periplasm] + H+ [cytosol] + Phosphate [cytosol]
   Genes: BP0262 and BP0263

468. L-cysteine uptake via ABC system (periplasm) (CYSabcpp), EC 3.6.3.21
   ATP [cytosol] + L-Cysteine [periplasm] + H2O [cytosol] => ADP [cytosol] + L-Cysteine [cytosol] + H+ [cytosol] + Phosphate [cytosol]
   Genes: BP1363

469. Cysteine Desulfhydrase (CYSDS), EC 4.4.1.1, 4.4.1.28, 4.4.1.8
   L-Cysteine + H2O => Hydrogen sulfide + Ammonium + Pyruvate  (cytosol)
   Genes: BP0815

470. L-cysteine export via facilitated transport (CYStpp)
   L-Cysteine [cytosol] => L-Cysteine [periplasm]
   Genes: BP0394 or BP2026

471. L-glutamate transport via ABC system (periplasm) (GLUabcpp), EC 3.6.3.21
   ATP [cytosol] + L-Glutamate [periplasm] + H2O [cytosol] => ADP [cytosol] + L-Glutamate [cytosol] + H+ [cytosol] + Phosphate [cytosol]
   Genes: BP0056 and BP0765 and BP0768 and BP0055

472. Methylenetetrahydrofolate dehydrogenase (NADP) (MTHFD), EC 1.5.1.5
   5,10-Methylenetetrahydrofolate + NADP+ <=> 5,10-Methenyltetrahydrofolate + NADPH  (cytosol)
   Genes: BP0990

473. Methenyltetrahydrofolate cyclohydrolase (MTHFC), EC 3.5.4.9
   H2O + 5,10-Methenyltetrahydrofolate <=> 10-Formyltetrahydrofolate + H+  (cytosol)
   Genes: BP0990

474. Formyltetrahydrofolate deformylase (FTHFD), EC 3.5.1.10
   10-Formyltetrahydrofolate + H2O => Formate + H+ + 5,6,7,8-Tetrahydrofolate  (cytosol)
   Genes: BP3254

475. Tetrahydrofolate aminomethyltransferase (THFAT), EC 2.1.2.10
   H2O + 5,10-Methenyltetrahydrofolate => 5-Formyltetrahydrofolate + H+  (cytosol)
   Genes: BP2952

476. Aminomethyltransferase (FOMETRi), EC 2.1.2.10
   5-Formyltetrahydrofolate + H+ => H2O + 5,10-Methenyltetrahydrofolate  (cytosol)
   Genes: BP3061

477. Glucosamine-1-phosphate N-acetyltransferase (G1PACT), EC 2.3.1.157, 2.3.1.4
   Acetyl-CoA + D-Glucosamine 1-phosphate => N-Acetyl-D-glucosamine 1-phosphate + CoA + H+  (cytosol)
   Genes: BP3730

478. Beta-ketoacyl-ACP synthase (2) (KAS15), EC 2.3.1.180
   Acetyl-CoA + H+ + Malonyl-[acyl-carrier protein] => Acetoacetyl-ACP + CO2 + CoA  (cytosol)
   Genes: BP2443

479. 3-oxoacyl-[acyl-carrier-protein] reductase (n-C4:0) (3OAR40), EC 1.1.1.100
   Acetoacetyl-ACP + H+ + NADPH <=> (3R)-3-Hydroxyacyl-[acyl-carrier protein] + NADP+  (cytosol)
   Genes: BP2441

480. 3-hydroxyacyl-[acyl-carrier-protein] dehydratase (n-C4:0) (3HAD40), EC 4.2.1.58
   (3R)-3-Hydroxyacyl-[acyl-carrier protein] => But-2-enoyl-[acyl-carrier protein] + H2O  (cytosol)
   Genes: BP1430

481. Enoyl-[acyl-carrier-protein] reductase (NADH) (n-C4:0) (EAR40x), EC 2.3.1.-
   But-2-enoyl-[acyl-carrier protein] + H+ + NADH => Butyryl-ACP (n-C4:0ACP) + NAD+  (cytosol)
   Genes: BP3215

482. Enoyl-[acyl-carrier-protein] reductase (NADPH) (n-C4:0) (EAR40y), EC 2.3.1.86
   But-2-enoyl-[acyl-carrier protein] + H+ + NADPH => Butyryl-ACP (n-C4:0ACP) + NADP+  (cytosol)
   Genes: BP3215

483. Malate synthase (MALS), EC 2.3.3.9
   Acetyl-CoA + Glyoxylate + H2O => CoA + H+ + L-Malate  (cytosol)
   Genes: BP3680

484. UDP-3-O-(3-hydroxymyristoyl)glucosamine acyltransferase (U23GAAT), EC 2.3.1.191
   (R)-3-Hydroxytetradecanoyl-[acyl-carrier protein] + UDP-3-O-(3-hydroxytetradecanoyl)-D-glucosamine => Acyl carrier protein + H+ + UDP-2,3-bis(3-hydroxytetradecanoyl)glucosamine  (cytosol)
   Genes: BP1429

485. Lipid A disaccaride synthase (LPADSS), EC 2.4.1.182
   2,3-Bis(3-hydroxytetradecanoyl)-beta-D-glucosaminyl 1-phosphate + UDP-2,3-bis(3-hydroxytetradecanoyl)glucosamine => H+ + Lipid A Disaccharide + UDP  (cytosol)
   Genes: BP1432

486. Tetraacyldisaccharide 4'kinase (TDSK), EC 2.7.1.130
   ATP + Lipid A Disaccharide => ADP + H+ + 2,3,2'3'-Tetrakis(beta-hydroxymyristoyl)-D-glucosaminyl-1,6-beta-D-glucosamine 1,4'-bisphosphate  (cytosol)
   Genes: BP2766

487. UDP-sugar hydrolase (USHD), EC 3.6.1.54
   H2O + UDP-2,3-bis(3-hydroxytetradecanoyl)glucosamine => 2 H+ + 2,3-Bis(3-hydroxytetradecanoyl)-beta-D-glucosaminyl 1-phosphate + UMP  (cytosol)
   Genes: BP1905

488. Enoyl-[acyl-carrier-protein] reductase (NADPH) (n-C8:0) (EAR80y), EC 2.3.1.86
   H+ + NADPH + Trans-Oct-2-enoyl-[acyl-carrier protein] => NADP+ + Octanoyl-ACP (n-C8:0ACP)  (cytosol)
   Genes: BP3215

489. Enoyl-[acyl-carrier-protein] reductase (NADPH) (n-C6:0) (EAR60y), EC 2.3.1.86
   H+ + NADPH + Trans-Hex-2-enoyl-[acyl-carrier protein] => Hexanoyl-ACP (n-C6:0ACP) + NADP+  (cytosol)
   Genes: BP3215

490. Enoyl-[acyl-carrier-protein] reductase (NADPH) (n-C12:0) (EAR120y), EC 2.3.1.86
   H+ + NADPH + Trans-Dodec-2-enoyl-[acyl-carrier protein] => Dodecanoyl-ACP (n-C12:0ACP) + NADP+  (cytosol)
   Genes: BP3215

491. Enoyl-[acyl-carrier-protein] reductase (NADPH) (n-C18:1) (EAR181y), EC 1.3.1.10
   H+ + NADPH + Trans-3-cis-11-vacceoyl-[acyl-carrier protein] => NADP+ + Cis-octadec-11-enoyl-[acyl-carrier protein] (n-C18:1)  (cytosol)
   Genes: BP3215

492. Acyl-(acyl carrier protein):phosphate acyltransferase (C16:1) (ACPPAT161)
   H+ + Cis-hexadec-9-enoyl-[acyl-carrier protein] (n-C16:1) + Phosphate => Acyl carrier protein + Hexadecanoyl-phosphate (n-C16:1)  (cytosol)
   Genes: BP2444 and BP2440

493. Enoyl-[acyl-carrier-protein] reductase (NADPH) (n-C18:0) (EAR180y), EC 1.3.1.10
   H+ + NADPH + Trans-octadec-2-enoyl-[acyl-carrier protein] => NADP+ + Octadecanoyl-ACP (n-C18:0ACP)  (cytosol)
   Genes: BP3215

494. Enoyl-[acyl-carrier-protein] reductase (NADPH) (n-C16:0) (EAR160y), EC 1.3.1.10
   H+ + NADPH + Trans-Hexadec-2-enoyl-[acyl-carrier protein] => NADP+ + Palmitoyl-ACP (n-C16:0ACP)  (cytosol)
   Genes: BP3215

495. Enoyl-[acyl-carrier-protein] reductase (NADPH) (n-C14:0) (EAR140y), EC 2.3.1.86
   H+ + NADPH + Trans-Tetradec-2-enoyl-[acyl-carrier protein] => Myristoyl-ACP (n-C14:0ACP) + NADP+  (cytosol)
   Genes: BP3215

496. 2-Acyl-sn-glycero-3-phosphatidate (n-C14:0) transporter via facilitated diffusion (periplasm) (2AGPA140tipp)
   2-tetradecanoyl-sn-glycerol 3-phosphate [periplasm] => 2-tetradecanoyl-sn-glycerol 3-phosphate [cytosol]
   Genes: BP3557

497. Lysophospholipase L2 (2-acylglycerophosphotidate, n-C14:0) (LPLIPAL2A140), EC 3.1.1.5
   2-tetradecanoyl-sn-glycerol 3-phosphate + H2O => Glycerol 3-phosphate + 2 H+ + Tetradecanoate (n-C14:0)  (cytosol)
   Genes: BP0395

498. 2-Acyl-sn-glycero-3-phosphatidate (n-C14:1) transporter via facilitated diffusion (periplasm) (2AGPA141tipp)
   2-tetradec-7-enoyl-sn-glycerol 3-phosphate [periplasm] => 2-tetradec-7-enoyl-sn-glycerol 3-phosphate [cytosol]
   Genes: BP3557

499. Lysophospholipase L2 (2-acylglycerophosphotidate, n-C14:1) (LPLIPAL2A141), EC 3.1.1.5
   2-tetradec-7-enoyl-sn-glycerol 3-phosphate + H2O => Glycerol 3-phosphate + 2 H+ + Tetradecenoate (n-C14:1)  (cytosol)
   Genes: BP0395

500. 2-Acyl-sn-glycero-3-phosphatidate (n-C16:0) transporter via facilitated diffusion (periplasm) (2AGPA160tipp)
   2-hexadecanoyl-sn-glycerol 3-phosphate [periplasm] => 2-hexadecanoyl-sn-glycerol 3-phosphate [cytosol]
   Genes: BP3557

501. Lysophospholipase L2 (2-acylglycerophosphotidate, n-C16:0) (LPLIPAL2A160), EC 3.1.1.5
   2-hexadecanoyl-sn-glycerol 3-phosphate + H2O => Glycerol 3-phosphate + 2 H+ + Hexadecanoate (n-C16:0)  (cytosol)
   Genes: BP0395

502. 2-Acyl-sn-glycero-3-phosphatidate (n-C16:1) transporter via facilitated diffusion (periplasm) (2AGPA161tipp)
   2-hexadec-9-enoyl-sn-glycerol 3-phosphate [periplasm] => 2-hexadec-9-enoyl-sn-glycerol 3-phosphate [cytosol]
   Genes: BP3557

503. Lysophospholipase L2 (2-acylglycerophosphotidate, n-C16:1) (LPLIPAL2A161)
   2-hexadec-9-enoyl-sn-glycerol 3-phosphate + H2O => Glycerol 3-phosphate + 2 H+ + Hexadecenoate (n-C16:1)  (cytosol)
   Genes: BP0395

504. 2-Acyl-sn-glycero-3-phosphatidate (n-C18:0) transporter via facilitated diffusion (periplasm) (2AGPA180tipp)
   2-octadecanoyl-sn-glycerol 3-phosphate [periplasm] => 2-octadecanoyl-sn-glycerol 3-phosphate [cytosol]
   Genes: BP3557

505. Lysophospholipase L2 (2-acylglycerophosphotidate, n-C18:0) (LPLIPAL2A180), EC 3.1.1.5
   2-octadecanoyl-sn-glycerol 3-phosphate + H2O => Glycerol 3-phosphate + 2 H+ + Octadecanoate (n-C18:0)  (cytosol)
   Genes: BP0395

506. 2-Acyl-sn-glycero-3-phosphatidate (n-C18:1) transporter via facilitated diffusion (periplasm) (2AGPA181tipp)
   2-octadec-11-enoyl-sn-glycerol 3-phosphate [periplasm] => 2-octadec-11-enoyl-sn-glycerol 3-phosphate [cytosol]
   Genes: BP3557

507. Lysophospholipase L2 (2-acylglycerophosphotidate, n-C18:1) (LPLIPAL2A181)
   2-octadec-11-enoyl-sn-glycerol 3-phosphate + H2O => Glycerol 3-phosphate + 2 H+ + Octadecenoate (n-C18:1)  (cytosol)
   Genes: BP0395

508. 2-Acyl-sn-glycero-3-phosphoethanolamine (n-C12:0) transporter via facilitated diffusion (periplasm) (2AGPE120tipp)
   2-Acyl-sn-glycero-3-phosphoethanolamine (n-C12:0) [periplasm] => 2-Acyl-sn-glycero-3-phosphoethanolamine (n-C12:0) [cytosol]
   Genes: BP3557

509. Lysophospholipase L2 (2-acylglycerophosphoethanolamine, n-C12:0) (LPLIPAL2E120)
   2-Acyl-sn-glycero-3-phosphoethanolamine (n-C12:0) + H2O => Dodecanoate (n-C12:0) + Sn-Glycero-3-phosphoethanolamine + H+  (cytosol)
   Genes: BP0395

510. 2-Acyl-sn-glycero-3-phosphoethanolamine (n-C14:0) transporter via facilitated diffusion (periplasm) (2AGPE140tipp)
   2-Acyl-sn-glycero-3-phosphoethanolamine (n-C14:0) [periplasm] => 2-Acyl-sn-glycero-3-phosphoethanolamine (n-C14:0) [cytosol]
   Genes: BP3557

511. Lysophospholipase L2 (2-acylglycerophosphoethanolamine, n-C14:0) (LPLIPAL2E140)
   2-Acyl-sn-glycero-3-phosphoethanolamine (n-C14:0) + H2O => Sn-Glycero-3-phosphoethanolamine + H+ + Tetradecanoate (n-C14:0)  (cytosol)
   Genes: BP0395

512. 2-Acyl-sn-glycero-3-phosphoethanolamine (n-C14:1) transporter via facilitated diffusion (periplasm) (2AGPE141tipp)
   2-Acyl-sn-glycero-3-phosphoethanolamine (n-C14:1) [periplasm] => 2-Acyl-sn-glycero-3-phosphoethanolamine (n-C14:1) [cytosol]
   Genes: BP3557

513. Lysophospholipase L2 (2-acylglycerophosphoethanolamine, n-C14:1) (LPLIPAL2E141)
   2-Acyl-sn-glycero-3-phosphoethanolamine (n-C14:1) + H2O => Sn-Glycero-3-phosphoethanolamine + H+ + Tetradecenoate (n-C14:1)  (cytosol)
   Genes: BP0395

514. 2-Acyl-sn-glycero-3-phosphoethanolamine (n-C16:0) transporter via facilitated diffusion (periplasm) (2AGPE160tipp)
   2-Acyl-sn-glycero-3-phosphoethanolamine (n-C16:0) [periplasm] => 2-Acyl-sn-glycero-3-phosphoethanolamine (n-C16:0) [cytosol]
   Genes: BP3557

515. Lysophospholipase L2 (2-acylglycerophosphoethanolamine, n-C16:0) (LPLIPAL2E160), EC 3.1.1.5
   2-Acyl-sn-glycero-3-phosphoethanolamine (n-C16:0) + H2O => Sn-Glycero-3-phosphoethanolamine + H+ + Hexadecanoate (n-C16:0)  (cytosol)
   Genes: BP0395

516. 2-Acyl-sn-glycero-3-phosphoethanolamine (n-C16:1) transporter via facilitated diffusion (periplasm) (2AGPE161tipp)
   2-Acyl-sn-glycero-3-phosphoethanolamine (n-C16:1) [periplasm] => 2-Acyl-sn-glycero-3-phosphoethanolamine (n-C16:1) [cytosol]
   Genes: BP3557

517. Lysophospholipase L2 (2-acylglycerophosphoethanolamine, n-C16:1) (LPLIPAL2E161)
   2-Acyl-sn-glycero-3-phosphoethanolamine (n-C16:1) + H2O => Sn-Glycero-3-phosphoethanolamine + H+ + Hexadecenoate (n-C16:1)  (cytosol)
   Genes: BP0395

518. 2-Acyl-sn-glycero-3-phosphoethanolamine (n-C18:0) transporter via facilitated diffusion (periplasm) (2AGPE180tipp)
   2-Acyl-sn-glycero-3-phosphoethanolamine (n-C18:0) [periplasm] => 2-Acyl-sn-glycero-3-phosphoethanolamine (n-C18:0) [cytosol]
   Genes: BP3557

519. Lysophospholipase L2 (2-acylglycerophosphoethanolamine, n-C18:0) (LPLIPAL2E180), EC 3.1.1.5
   2-Acyl-sn-glycero-3-phosphoethanolamine (n-C18:0) + H2O => Sn-Glycero-3-phosphoethanolamine + H+ + Octadecanoate (n-C18:0)  (cytosol)
   Genes: BP0395

520. 2-Acyl-sn-glycero-3-phosphoethanolamine (n-C18:1) transporter via facilitated diffusion (periplasm) (2AGPE181tipp)
   2-Acyl-sn-glycero-3-phosphoethanolamine (n-C18:1) [periplasm] => 2-Acyl-sn-glycero-3-phosphoethanolamine (n-C18:1) [cytosol]
   Genes: BP3557

521. Lysophospholipase L2 (2-acylglycerophosphoethanolamine, n-C18:1) (LPLIPAL2E181)
   2-Acyl-sn-glycero-3-phosphoethanolamine (n-C18:1) + H2O => Sn-Glycero-3-phosphoethanolamine + H+ + Octadecenoate (n-C18:1)  (cytosol)
   Genes: BP0395

522. 2-Acyl-sn-glycero-3-phosphoglycerol (n-C12:0) transporter via facilitated diffusion (periplasm) (2AGPG120tipp)
   2-Acyl-sn-glycero-3-phosphoglycerol (n-C12:0) [periplasm] => 2-Acyl-sn-glycero-3-phosphoglycerol (n-C12:0) [cytosol]
   Genes: BP3557

523. Lysophospholipase L2 (2-acylglycerophosphoglycerol, n-C12:0) (LPLIPAL2G120)
   2-Acyl-sn-glycero-3-phosphoglycerol (n-C12:0) + H2O => Dodecanoate (n-C12:0) + Glycerophosphoglycerol + H+  (cytosol)
   Genes: BP0395

524. 2-Acyl-sn-glycero-3-phosphoglycerol (n-C14:0) transporter via facilitated diffusion (periplasm) (2AGPG140tipp)
   2-Acyl-sn-glycero-3-phosphoglycerol (n-C14:0) [periplasm] => 2-Acyl-sn-glycero-3-phosphoglycerol (n-C14:0) [cytosol]
   Genes: BP3557

525. Lysophospholipase L2 (2-acylglycerophosphoglycerol, n-C14:0) (LPLIPAL2G140)
   2-Acyl-sn-glycero-3-phosphoglycerol (n-C14:0) + H2O => Glycerophosphoglycerol + H+ + Tetradecanoate (n-C14:0)  (cytosol)
   Genes: BP0395

526. 2-Acyl-sn-glycero-3-phosphoglycerol (n-C14:1) transporter via facilitated diffusion (periplasm) (2AGPG141tipp)
   2-Acyl-sn-glycero-3-phosphoglycerol (n-C14:1) [periplasm] => 2-Acyl-sn-glycero-3-phosphoglycerol (n-C14:1) [cytosol]
   Genes: BP3557

527. Lysophospholipase L2 (2-acylglycerophosphoglycerol, n-C14:1) (LPLIPAL2G141)
   2-Acyl-sn-glycero-3-phosphoglycerol (n-C14:1) + H2O => Glycerophosphoglycerol + H+ + Tetradecenoate (n-C14:1)  (cytosol)
   Genes: BP0395

528. 2-Acyl-sn-glycero-3-phosphoglycerol (n-C16:0) transporter via facilitated diffusion (periplasm) (2AGPG160tipp)
   2-Acyl-sn-glycero-3-phosphoglycerol (n-C16:0) [periplasm] => 2-Acyl-sn-glycero-3-phosphoglycerol (n-C16:0) [cytosol]
   Genes: BP3557

529. Lysophospholipase L2 (2-acylglycerophosphoglycerol, n-C16:0) (LPLIPAL2G160)
   2-Acyl-sn-glycero-3-phosphoglycerol (n-C16:0) + H2O => Glycerophosphoglycerol + H+ + Hexadecanoate (n-C16:0)  (cytosol)
   Genes: BP0395

530. 2-Acyl-sn-glycero-3-phosphoglycerol (n-C16:1) transporter via facilitated diffusion (periplasm) (2AGPG161tipp)
   2-Acyl-sn-glycero-3-phosphoglycerol (n-C16:1) [periplasm] => 2-Acyl-sn-glycero-3-phosphoglycerol (n-C16:1) [cytosol]
   Genes: BP3557

531. Lysophospholipase L2 (2-acylglycerophosphoglycerol, n-C16:1) (LPLIPAL2G161)
   2-Acyl-sn-glycero-3-phosphoglycerol (n-C16:1) + H2O => Glycerophosphoglycerol + H+ + Hexadecenoate (n-C16:1)  (cytosol)
   Genes: BP0395

532. 2-Acyl-sn-glycero-3-phosphoglycerol (n-C18:0) transporter via facilitated diffusion (periplasm) (2AGPG180tipp)
   2-Acyl-sn-glycero-3-phosphoglycerol (n-C18:0) [periplasm] => 2-Acyl-sn-glycero-3-phosphoglycerol (n-C18:0) [cytosol]
   Genes: BP3557

533. Lysophospholipase L2 (2-acylglycerophosphoglycerol, n-C18:0) (LPLIPAL2G180)
   2-Acyl-sn-glycero-3-phosphoglycerol (n-C18:0) + H2O => Glycerophosphoglycerol + H+ + Octadecanoate (n-C18:0)  (cytosol)
   Genes: BP0395